One subsystem of 544581.4 (emmamglass/ProbioticsAndWomensHealth), a genome-scale metabolic model of Actinomyces johnsonii: 11 reactions and 21 genes.
The model file names no subsystems; reactions are grouped by the subsystem or pathway that their identifiers have in BiGG, VMH, KEGG or MetaCyc, so a group may be only a fragment of its pathway.
Identifiers like chih:GWR21_20295 are KEGG genes, often of other species, which seem to stand in for this genome's matching genes.

1. Glyoxalase Ii, EC 3.1.2.6
   (R)-S-Lactoylglutathione + H2O ⇌ GSH + D-Lactate + H+  (cytosol)
   Genes: chih:GWR21_20295 or aos:AXE84_10665 or haxi:HAALTHF_35130n

2. (R)-S-Lactoylglutathione methylglyoxal-lyase (isomerizing), EC 4.4.1.5
   (R)-S-Lactoylglutathione ⇌ 2-Oxopropanal + GSH  (cytosol)
   Genes: efi:OG1RF_11568 or pmad:BAY61_10165 or pbv:AR543_15835 or mth:MTH_758 or bme:BMEI0164 or nmk:CHR53_14420 or ane:AN27039_0036

3. Phosphoenolpyruvate Carboxykinase (Pyrophosphate), EC 4.1.1.38
   PPi + Oxaloacetate ⇌ Phosphate + CO2 + Phosphoenolpyruvate  (cytosol)
   Genes: avc:NCTC10951_02266

4. NTP:pyruvate O2-phosphotransferase, EC 2.7.1.40
   NTP + Pyruvate ⇌ NDP + Phosphoenolpyruvate + H+  (cytosol)
   Genes: mlp:MLM_2537 or avc:NCTC10951_00876

5. 'malic' enzyme, EC 1.1.1.38, 1.1.1.39
   NAD + L-Malate ⇌ NADH + CO2 + Pyruvate  (cytosol)
   Genes: avc:NCTC10951_00236

6. Ppdk, EC 2.7.9.1
   ATP + Phosphate + Pyruvate → PPi + AMP + Phosphoenolpyruvate + 2 H+  (cytosol)
   Genes: aos:AXE84_06910

7. Pyruvate Formate Lyase, EC 2.3.1.54
   CoA + Pyruvate ⇌ Acetyl-CoA + Formate  (cytosol)
   Genes: aos:AXE84_10490 or avc:NCTC10951_00650 or ciu:G4D55_04750

8. Acetyl Adenylate:Coa Acetyltransferase, EC 6.2.1.1
   CoA + Acetyl adenylate ⇌ AMP + Acetyl-CoA + H+  (cytosol)
   Genes: ahw:NCTC11636_00887

9. L-Lactate Dehydrogenase (Ferricytochrome), EC 1.1.2.3
   2 Cytochrome c3+ + L-Lactate ⇌ Pyruvate + 2 H+ + 2 Cytochrome c2+  (cytosol)
   Genes: aos:AXE84_02500

10. Acylphosphatase, EC 3.6.1.7
   H2O + Acetylphosphate → Phosphate + Acetate + H+  (cytosol)
   Genes: avc:NCTC10951_00164

11. ATP:acetate adenylyltransferase, EC 6.2.1.1
   ATP + Acetate → Acetyl adenylate + PPi  (cytosol)
   Genes: ahw:NCTC11636_00887

Genes: chih:GWR21_20295, aos:AXE84_10665, haxi:HAALTHF_35130n, efi:OG1RF_11568, pmad:BAY61_10165, pbv:AR543_15835, mth:MTH_758, bme:BMEI0164, nmk:CHR53_14420, ane:AN27039_0036, aos:AXE84_06910, aos:AXE84_10490, avc:NCTC10951_00650, ciu:G4D55_04750, avc:NCTC10951_02266, mlp:MLM_2537, avc:NCTC10951_00876, avc:NCTC10951_00236, aos:AXE84_02500, ahw:NCTC11636_00887, avc:NCTC10951_00164

Subsystem: Pyruvate metabolism